Reactions with no subsystem in Saccharomyces cerevisiae S288C (part 112 of 121)
Subsystem of modelSCE_Hemoglobin (edkerk/pcSecYeastSpecies), a genome-scale metabolic model of Saccharomyces cerevisiae S288C. It holds 21256 reactions and 874 genes.

20323. YFR032C_A folding into c
   YFR032C_A_peptide -> YFR032C_A_folding  (cytoplasm)

20324. YFR032C_A Misfolding
   YFR032C_A_folding -> YFR032C_A_misfolding  (cytoplasm)

20325. YFR032C_A Misfolding
   YFR032C_A_misfolding -> YFR032C_A_subunit  (cytoplasm)

20326. r_YFR032C_A_subunit_degradation
   76 H2O + 76 ATP + YFR032C_A_subunit -> 76 H+ + 76 phosphate + 2 L-methionine + 9 L-alanine + L-glutamine + 76 ADP + L-aspartate + 3 L-glycine + 4 L-arginine + 4 L-asparagine + 2 L-serine + 6 L-histidine + L-isoleucine + 3 L-proline + 4 L-threonine + 2 L-tyrosine + 3 L-leucine + 13 L-lysine + L-phenylalanine + L-valine  (cytoplasm)

20327. YFR050C folding into c
   YFR050C_peptide -> YFR050C_folding  (cytoplasm)

20328. YFR050C Misfolding
   YFR050C_folding -> YFR050C_misfolding  (cytoplasm)

20329. YFR050C Misfolding
   YFR050C_misfolding -> YFR050C_subunit  (cytoplasm)

20330. r_YFR050C_subunit_degradation
   345 H2O + 345 ATP + YFR050C_subunit -> 345 H+ + 345 phosphate + 11 L-glutamate + 10 L-methionine + 23 L-alanine + 10 L-glutamine + 345 ADP + 17 L-aspartate + 19 L-glycine + 13 L-arginine + 20 L-asparagine + 18 L-serine + 3 L-histidine + 18 L-isoleucine + 11 L-proline + 16 L-threonine + 3 L-tryptophan + 13 L-tyrosine + 21 L-leucine + 12 L-lysine + 8 L-phenylalanine + 21 L-valine  (cytoplasm)

20331. YFR052W folding into c
   YFR052W_peptide -> YFR052W_folding  (cytoplasm)

20332. YFR052W Misfolding
   YFR052W_folding -> YFR052W_misfolding  (cytoplasm)

20333. YFR052W Misfolding
   YFR052W_misfolding -> YFR052W_subunit  (cytoplasm)

20334. r_YFR052W_subunit_degradation
   356 H2O + 356 ATP + YFR052W_subunit -> 356 H+ + 356 phosphate + 24 L-glutamate + 7 L-methionine + 14 L-alanine + 10 L-glutamine + 356 ADP + 19 L-aspartate + 4 L-glycine + 4 L-arginine + 25 L-asparagine + 26 L-serine + L-cysteine + 4 L-histidine + 24 L-isoleucine + 8 L-proline + 9 L-threonine + 3 L-tryptophan + 13 L-tyrosine + 37 L-leucine + 25 L-lysine + 14 L-phenylalanine + 4 L-valine  (cytoplasm)

20335. YGL011C folding into c
   YGL011C_peptide -> YGL011C_folding  (cytoplasm)

20336. YGL011C Misfolding
   YGL011C_folding -> YGL011C_misfolding  (cytoplasm)

20337. YGL011C Misfolding
   YGL011C_misfolding -> YGL011C_subunit  (cytoplasm)

20338. r_YGL011C_subunit_degradation
   327 H2O + 327 ATP + YGL011C_subunit -> 327 H+ + 327 phosphate + 18 L-glutamate + 7 L-methionine + 28 L-alanine + 8 L-glutamine + 327 ADP + 14 L-aspartate + 14 L-glycine + 11 L-arginine + 11 L-asparagine + 14 L-serine + 3 L-cysteine + 4 L-histidine + 18 L-isoleucine + 10 L-proline + 18 L-threonine + L-tryptophan + 13 L-tyrosine + 15 L-leucine + 18 L-lysine + 10 L-phenylalanine + 18 L-valine  (cytoplasm)

20339. YGL019W folding into c
   YGL019W_peptide -> YGL019W_folding  (cytoplasm)

20340. YGL019W Misfolding
   YGL019W_folding -> YGL019W_misfolding  (cytoplasm)

20341. YGL019W Misfolding
   YGL019W_misfolding -> YGL019W_subunit  (cytoplasm)

20342. r_YGL019W_subunit_degradation
   361 H2O + 361 ATP + YGL019W_subunit -> 361 H+ + 361 phosphate + 36 L-glutamate + 8 L-methionine + 12 L-alanine + 11 L-glutamine + 361 ADP + 22 L-aspartate + 16 L-glycine + 13 L-arginine + 6 L-asparagine + 22 L-serine + 9 L-cysteine + 8 L-histidine + 8 L-isoleucine + 13 L-proline + 10 L-threonine + 4 L-tryptophan + 12 L-tyrosine + 21 L-leucine + 15 L-lysine + 18 L-phenylalanine + 15 L-valine  (cytoplasm)

20343. YGL030W folding into c
   YGL030W_peptide -> YGL030W_folding  (cytoplasm)

20344. YGL030W Misfolding
   YGL030W_folding -> YGL030W_misfolding  (cytoplasm)

20345. YGL030W Misfolding
   YGL030W_misfolding -> YGL030W_subunit  (cytoplasm)

20346. r_YGL030W_subunit_degradation
   136 H2O + 136 ATP + YGL030W_subunit -> 136 H+ + 136 phosphate + 5 L-glutamate + 3 L-methionine + 8 L-alanine + 4 L-glutamine + 136 ADP + 2 L-aspartate + 9 L-glycine + 3 L-arginine + 4 L-asparagine + 10 L-serine + 7 L-isoleucine + 2 L-proline + 7 L-threonine + 6 L-tyrosine + 13 L-leucine + 12 L-lysine + 2 L-phenylalanine + 9 L-valine  (cytoplasm)

20347. YGL031C folding into c
   YGL031C_peptide -> YGL031C_folding  (cytoplasm)

20348. YGL031C Misfolding
   YGL031C_folding -> YGL031C_misfolding  (cytoplasm)

20349. YGL031C Misfolding
   YGL031C_misfolding -> YGL031C_subunit  (cytoplasm)

20350. r_YGL031C_subunit_degradation
   201 H2O + 201 ATP + YGL031C_subunit -> 201 H+ + 201 phosphate + 10 L-glutamate + 2 L-methionine + 18 L-alanine + 7 L-glutamine + 201 ADP + 3 L-aspartate + 8 L-glycine + 16 L-arginine + 4 L-asparagine + 14 L-serine + 2 L-histidine + 7 L-isoleucine + 4 L-proline + 7 L-threonine + L-tryptophan + L-tyrosine + 7 L-leucine + 30 L-lysine + 8 L-phenylalanine + 7 L-valine  (cytoplasm)

20351. YGL048C folding into c
   YGL048C_peptide -> YGL048C_folding  (cytoplasm)

20352. YGL048C Misfolding
   YGL048C_folding -> YGL048C_misfolding  (cytoplasm)

20353. YGL048C Misfolding
   YGL048C_misfolding -> YGL048C_subunit  (cytoplasm)

20354. r_YGL048C_subunit_degradation
   526 H2O + 526 ATP + YGL048C_subunit -> 526 H+ + 526 phosphate + 35 L-glutamate + 15 L-methionine + 26 L-alanine + 13 L-glutamine + 526 ADP + 20 L-aspartate + 27 L-glycine + 27 L-arginine + 14 L-asparagine + 24 L-serine + 4 L-cysteine + 8 L-histidine + 31 L-isoleucine + 16 L-proline + 18 L-threonine + 8 L-tyrosine + 37 L-leucine + 36 L-lysine + 10 L-phenylalanine + 37 L-valine  (cytoplasm)

20355. YGL076C folding into c
   YGL076C_peptide -> YGL076C_folding  (cytoplasm)

20356. YGL076C Misfolding
   YGL076C_folding -> YGL076C_misfolding  (cytoplasm)

20357. YGL076C Misfolding
   YGL076C_misfolding -> YGL076C_subunit  (cytoplasm)

20358. r_YGL076C_subunit_degradation
   317 H2O + 317 ATP + YGL076C_subunit -> 317 H+ + 317 phosphate + 16 L-glutamate + 3 L-methionine + 24 L-alanine + 12 L-glutamine + 317 ADP + 4 L-aspartate + 15 L-glycine + 15 L-arginine + 14 L-asparagine + 12 L-serine + 4 L-histidine + 21 L-isoleucine + 11 L-proline + 9 L-threonine + 2 L-tryptophan + 10 L-tyrosine + 20 L-leucine + 29 L-lysine + 10 L-phenylalanine + 14 L-valine  (cytoplasm)

20359. YGL099W folding into c
   YGL099W_peptide -> YGL099W_folding  (cytoplasm)

20360. YGL099W Misfolding
   YGL099W_folding -> YGL099W_misfolding  (cytoplasm)

20361. YGL099W Misfolding
   YGL099W_misfolding -> YGL099W_subunit  (cytoplasm)

20362. r_YGL099W_subunit_degradation
   832 H2O + 832 ATP + YGL099W_subunit -> 832 H+ + 832 phosphate + 49 L-glutamate + 11 L-methionine + 50 L-alanine + 27 L-glutamine + 832 ADP + 43 L-aspartate + 35 L-glycine + 38 L-arginine + 39 L-asparagine + 37 L-serine + 4 L-cysteine + 11 L-histidine + 28 L-isoleucine + 33 L-proline + 26 L-threonine + 7 L-tryptophan + 21 L-tyrosine + 61 L-leucine + 62 L-lysine + 24 L-phenylalanine + 35 L-valine  (cytoplasm)

20363. YGL103W folding into c
   YGL103W_peptide -> YGL103W_folding  (cytoplasm)

20364. YGL103W Misfolding
   YGL103W_folding -> YGL103W_misfolding  (cytoplasm)

20365. YGL103W Misfolding
   YGL103W_misfolding -> YGL103W_subunit  (cytoplasm)

20366. r_YGL103W_subunit_degradation
   193 H2O + 193 ATP + YGL103W_subunit -> 193 H+ + 193 phosphate + 5 L-glutamate + 5 L-methionine + 12 L-alanine + 4 L-glutamine + 193 ADP + 5 L-aspartate + 18 L-glycine + 12 L-arginine + 3 L-asparagine + 5 L-serine + 10 L-histidine + 9 L-isoleucine + 8 L-proline + 5 L-threonine + 2 L-tryptophan + 5 L-tyrosine + 9 L-leucine + 18 L-lysine + 5 L-phenylalanine + 10 L-valine  (cytoplasm)

20367. YGL123W folding into c
   YGL123W_peptide -> YGL123W_folding  (cytoplasm)

20368. YGL123W Misfolding
   YGL123W_folding -> YGL123W_misfolding  (cytoplasm)

20369. YGL123W Misfolding
   YGL123W_misfolding -> YGL123W_subunit  (cytoplasm)

20370. r_YGL123W_subunit_degradation
   330 H2O + 330 ATP + YGL123W_subunit -> 330 H+ + 330 phosphate + 12 L-glutamate + 3 L-methionine + 21 L-alanine + 13 L-glutamine + 330 ADP + 6 L-aspartate + 28 L-glycine + 18 L-arginine + 10 L-asparagine + 12 L-serine + L-cysteine + 3 L-histidine + 17 L-isoleucine + 16 L-proline + 19 L-threonine + 3 L-tryptophan + 4 L-tyrosine + 21 L-leucine + 20 L-lysine + 7 L-phenylalanine + 21 L-valine  (cytoplasm)

20371. YGL135W folding into c
   YGL135W_peptide -> YGL135W_folding  (cytoplasm)

20372. YGL135W Misfolding
   YGL135W_folding -> YGL135W_misfolding  (cytoplasm)

20373. YGL135W Misfolding
   YGL135W_misfolding -> YGL135W_subunit  (cytoplasm)

20374. r_YGL135W_subunit_degradation
   282 H2O + 282 ATP + YGL135W_subunit -> 282 H+ + 282 phosphate + 9 L-glutamate + 7 L-methionine + 9 L-alanine + 8 L-glutamine + 282 ADP + 12 L-aspartate + 10 L-glycine + 9 L-arginine + 14 L-asparagine + 19 L-serine + 4 L-cysteine + 2 L-histidine + 8 L-isoleucine + 9 L-proline + 6 L-threonine + L-tryptophan + 5 L-tyrosine + 25 L-leucine + 28 L-lysine + 10 L-phenylalanine + 23 L-valine  (cytoplasm)

20375. YGL141W folding into c
   YGL141W_peptide -> YGL141W_folding  (cytoplasm)

20376. YGL141W Misfolding
   YGL141W_folding -> YGL141W_misfolding  (cytoplasm)

20377. YGL141W Misfolding
   YGL141W_misfolding -> YGL141W_subunit  (cytoplasm)

20378. r_YGL141W_subunit_degradation
   1183 H2O + 1183 ATP + YGL141W_subunit -> 1183 H+ + 1183 phosphate + 67 L-glutamate + 18 L-methionine + 42 L-alanine + 22 L-glutamine + 1183 ADP + 60 L-aspartate + 30 L-glycine + 44 L-arginine + 57 L-asparagine + 80 L-serine + 9 L-cysteine + 17 L-histidine + 50 L-isoleucine + 31 L-proline + 43 L-threonine + 9 L-tryptophan + 39 L-tyrosine + 120 L-leucine + 73 L-lysine + 57 L-phenylalanine + 43 L-valine  (cytoplasm)

20379. YGL147C folding into c
   YGL147C_peptide -> YGL147C_folding  (cytoplasm)

20380. YGL147C Misfolding
   YGL147C_folding -> YGL147C_misfolding  (cytoplasm)

20381. YGL147C Misfolding
   YGL147C_misfolding -> YGL147C_subunit  (cytoplasm)

20382. r_YGL147C_subunit_degradation
   248 H2O + 248 ATP + YGL147C_subunit -> 248 H+ + 248 phosphate + 9 L-glutamate + 4 L-methionine + 7 L-alanine + 7 L-glutamine + 248 ADP + 11 L-aspartate + 13 L-glycine + 11 L-arginine + 13 L-asparagine + 8 L-serine + L-cysteine + 5 L-histidine + 17 L-isoleucine + 4 L-proline + 12 L-threonine + 6 L-tyrosine + 10 L-leucine + 20 L-lysine + 7 L-phenylalanine + 27 L-valine  (cytoplasm)

20383. YGL173C folding into c
   YGL173C_peptide -> YGL173C_folding  (cytoplasm)

20384. YGL173C Misfolding
   YGL173C_folding -> YGL173C_misfolding  (cytoplasm)

20385. YGL173C Misfolding
   YGL173C_misfolding -> YGL173C_subunit  (cytoplasm)

20386. r_YGL173C_subunit_degradation
   1986 H2O + 1986 ATP + YGL173C_subunit -> 1986 H+ + 1986 phosphate + 113 L-glutamate + 37 L-methionine + 66 L-alanine + 63 L-glutamine + 1986 ADP + 93 L-aspartate + 82 L-glycine + 65 L-arginine + 89 L-asparagine + 107 L-serine + 6 L-cysteine + 43 L-histidine + 95 L-isoleucine + 91 L-proline + 73 L-threonine + 13 L-tryptophan + 59 L-tyrosine + 146 L-leucine + 138 L-lysine + 78 L-phenylalanine + 72 L-valine  (cytoplasm)

20387. YGL189C folding into c
   YGL189C_peptide -> YGL189C_folding  (cytoplasm)

20388. YGL189C Misfolding
   YGL189C_folding -> YGL189C_misfolding  (cytoplasm)

20389. YGL189C Misfolding
   YGL189C_misfolding -> YGL189C_subunit  (cytoplasm)

20390. r_YGL189C_subunit_degradation
   154 H2O + 154 ATP + YGL189C_subunit -> 154 H+ + 154 phosphate + 5 L-glutamate + 3 L-methionine + 15 L-alanine + L-glutamine + 154 ADP + 4 L-aspartate + 3 L-glycine + 16 L-arginine + 8 L-asparagine + 8 L-serine + 4 L-cysteine + 3 L-histidine + 6 L-isoleucine + 9 L-proline + L-threonine + 4 L-tyrosine + 4 L-leucine + 15 L-lysine + L-phenylalanine + 10 L-valine  (cytoplasm)

20391. YGR027C folding into c
   YGR027C_peptide -> YGR027C_folding  (cytoplasm)

20392. YGR027C Misfolding
   YGR027C_folding -> YGR027C_misfolding  (cytoplasm)

20393. YGR027C Misfolding
   YGR027C_misfolding -> YGR027C_subunit  (cytoplasm)

20394. r_YGR027C_subunit_degradation
   140 H2O + 140 ATP + YGR027C_subunit -> 140 H+ + 140 phosphate + 5 L-glutamate + 3 L-methionine + 14 L-alanine + 5 L-glutamine + 140 ADP + 4 L-aspartate + 5 L-glycine + 7 L-arginine + 10 L-serine + 3 L-histidine + 8 L-isoleucine + 4 L-proline + 3 L-threonine + L-tryptophan + 4 L-tyrosine + 9 L-leucine + 18 L-lysine + 6 L-valine  (cytoplasm)

20395. YGR034W folding into c
   YGR034W_peptide -> YGR034W_folding  (cytoplasm)

20396. YGR034W Misfolding
   YGR034W_folding -> YGR034W_misfolding  (cytoplasm)

20397. YGR034W Misfolding
   YGR034W_misfolding -> YGR034W_subunit  (cytoplasm)

20398. r_YGR034W_subunit_degradation
   165 H2O + 165 ATP + YGR034W_subunit -> 165 H+ + 165 phosphate + 6 L-glutamate + 2 L-methionine + 10 L-alanine + 5 L-glutamine + 165 ADP + 7 L-aspartate + 7 L-glycine + 12 L-arginine + 2 L-asparagine + 12 L-serine + 2 L-histidine + 6 L-isoleucine + 5 L-proline + 3 L-threonine + 3 L-tyrosine + 14 L-leucine + 18 L-lysine + 2 L-phenylalanine + 12 L-valine  (cytoplasm)

20399. YGR085C folding into c
   YGR085C_peptide -> YGR085C_folding  (cytoplasm)

20400. YGR085C Misfolding
   YGR085C_folding -> YGR085C_misfolding  (cytoplasm)

20401. YGR085C Misfolding
   YGR085C_misfolding -> YGR085C_subunit  (cytoplasm)

20402. r_YGR085C_subunit_degradation
   226 H2O + 226 ATP + YGR085C_subunit -> 226 H+ + 226 phosphate + 10 L-glutamate + 5 L-methionine + 8 L-alanine + 6 L-glutamine + 226 ADP + 11 L-aspartate + 15 L-glycine + 16 L-arginine + 7 L-asparagine + 10 L-serine + L-cysteine + 3 L-histidine + 10 L-isoleucine + 5 L-proline + 12 L-threonine + L-tryptophan + 5 L-tyrosine + 11 L-leucine + 17 L-lysine + 7 L-phenylalanine + 15 L-valine  (cytoplasm)

20403. YGR118W folding into c
   YGR118W_peptide -> YGR118W_folding  (cytoplasm)

20404. YGR118W Misfolding
   YGR118W_folding -> YGR118W_misfolding  (cytoplasm)

20405. YGR118W Misfolding
   YGR118W_misfolding -> YGR118W_subunit  (cytoplasm)

20406. r_YGR118W_subunit_degradation
   188 H2O + 188 ATP + YGR118W_subunit -> 188 H+ + 188 phosphate + 7 L-glutamate + 2 L-methionine + 9 L-alanine + 2 L-glutamine + 188 ADP + 4 L-aspartate + 16 L-glycine + 12 L-arginine + 10 L-asparagine + 10 L-serine + 2 L-cysteine + 2 L-histidine + 5 L-isoleucine + 6 L-proline + 2 L-threonine + 2 L-tryptophan + L-tyrosine + 13 L-leucine + 22 L-lysine + 6 L-phenylalanine + 13 L-valine  (cytoplasm)

20407. YGR135W folding into c
   YGR135W_peptide -> YGR135W_folding  (cytoplasm)

20408. YGR135W Misfolding
   YGR135W_folding -> YGR135W_misfolding  (cytoplasm)

20409. YGR135W Misfolding
   YGR135W_misfolding -> YGR135W_subunit  (cytoplasm)

20410. r_YGR135W_subunit_degradation
   335 H2O + 335 ATP + YGR135W_subunit -> 335 H+ + 335 phosphate + 17 L-glutamate + 6 L-methionine + 24 L-alanine + 10 L-glutamine + 335 ADP + 22 L-aspartate + 18 L-glycine + 12 L-arginine + 8 L-asparagine + 17 L-serine + 3 L-histidine + 20 L-isoleucine + 5 L-proline + 22 L-threonine + L-tryptophan + 16 L-tyrosine + 22 L-leucine + 19 L-lysine + 5 L-phenylalanine + 12 L-valine  (cytoplasm)

20411. YGR148C folding into c
   YGR148C_peptide -> YGR148C_folding  (cytoplasm)

20412. YGR148C Misfolding
   YGR148C_folding -> YGR148C_misfolding  (cytoplasm)

20413. YGR148C Misfolding
   YGR148C_misfolding -> YGR148C_subunit  (cytoplasm)

20414. r_YGR148C_subunit_degradation
   201 H2O + 201 ATP + YGR148C_subunit -> 201 H+ + 201 phosphate + 10 L-glutamate + 2 L-methionine + 18 L-alanine + 7 L-glutamine + 201 ADP + 3 L-aspartate + 9 L-glycine + 17 L-arginine + 4 L-asparagine + 13 L-serine + 2 L-histidine + 6 L-isoleucine + 4 L-proline + 6 L-threonine + L-tryptophan + L-tyrosine + 7 L-leucine + 29 L-lysine + 7 L-phenylalanine + 10 L-valine  (cytoplasm)

20415. YGR214W folding into c
   YGR214W_peptide -> YGR214W_folding  (cytoplasm)

20416. YGR214W Misfolding
   YGR214W_folding -> YGR214W_misfolding  (cytoplasm)

20417. YGR214W Misfolding
   YGR214W_misfolding -> YGR214W_subunit  (cytoplasm)

20418. r_YGR214W_subunit_degradation
   327 H2O + 327 ATP + YGR214W_subunit -> 327 H+ + 327 phosphate + 27 L-glutamate + 3 L-methionine + 31 L-alanine + 9 L-glutamine + 327 ADP + 13 L-aspartate + 11 L-glycine + 15 L-arginine + 11 L-asparagine + 11 L-serine + L-cysteine + 5 L-histidine + 15 L-isoleucine + 16 L-proline + 17 L-threonine + 5 L-tryptophan + 6 L-tyrosine + 19 L-leucine + 7 L-lysine + 9 L-phenylalanine + 22 L-valine  (cytoplasm)

20419. YGR253C folding into c
   YGR253C_peptide -> YGR253C_folding  (cytoplasm)

20420. YGR253C Misfolding
   YGR253C_folding -> YGR253C_misfolding  (cytoplasm)

20421. YGR253C Misfolding
   YGR253C_misfolding -> YGR253C_subunit  (cytoplasm)

20422. r_YGR253C_subunit_degradation
   338 H2O + 338 ATP + YGR253C_subunit -> 338 H+ + 338 phosphate + 33 L-glutamate + 7 L-methionine + 26 L-alanine + 7 L-glutamine + 338 ADP + 14 L-aspartate + 19 L-glycine + 11 L-arginine + 7 L-asparagine + 22 L-serine + 3 L-cysteine + 6 L-histidine + 15 L-isoleucine + 5 L-proline + 13 L-threonine + L-tryptophan + 8 L-tyrosine + 28 L-leucine + 15 L-lysine + 8 L-phenylalanine + 13 L-valine  (cytoplasm)

20423. YHL001W folding into c
   YHL001W_peptide -> YHL001W_folding  (cytoplasm)

20424. YHL001W Misfolding
   YHL001W_folding -> YHL001W_misfolding  (cytoplasm)

20425. YHL001W Misfolding
   YHL001W_misfolding -> YHL001W_subunit  (cytoplasm)

20426. r_YHL001W_subunit_degradation
   179 H2O + 179 ATP + YHL001W_subunit -> 179 H+ + 179 phosphate + 5 L-glutamate + 3 L-methionine + 21 L-alanine + 7 L-glutamine + 179 ADP + 4 L-aspartate + 8 L-glycine + 11 L-arginine + 2 L-asparagine + 7 L-serine + L-cysteine + 8 L-isoleucine + 4 L-proline + 7 L-threonine + 4 L-tryptophan + L-tyrosine + 11 L-leucine + 17 L-lysine + 3 L-phenylalanine + 15 L-valine  (cytoplasm)

20427. YHL015W folding into c
   YHL015W_peptide -> YHL015W_folding  (cytoplasm)

20428. YHL015W Misfolding
   YHL015W_folding -> YHL015W_misfolding  (cytoplasm)

20429. YHL015W Misfolding
   YHL015W_misfolding -> YHL015W_subunit  (cytoplasm)

20430. r_YHL015W_subunit_degradation
   157 H2O + 157 ATP + YHL015W_subunit -> 157 H+ + 157 phosphate + 12 L-glutamate + 3 L-methionine + 3 L-alanine + 11 L-glutamine + 157 ADP + 3 L-aspartate + 4 L-glycine + 6 L-arginine + 6 L-asparagine + 7 L-serine + 2 L-histidine + 12 L-isoleucine + 5 L-proline + 10 L-threonine + L-tryptophan + 2 L-tyrosine + 6 L-leucine + 14 L-lysine + L-phenylalanine + 14 L-valine  (cytoplasm)

20431. YHL030W folding into c
   YHL030W_peptide -> YHL030W_folding  (cytoplasm)

20432. YHL030W Misfolding
   YHL030W_folding -> YHL030W_misfolding  (cytoplasm)

20433. YHL030W Misfolding
   YHL030W_misfolding -> YHL030W_subunit  (cytoplasm)

20434. r_YHL030W_subunit_degradation
   2428 H2O + 2428 ATP + YHL030W_subunit -> 2428 H+ + 2428 phosphate + 115 L-glutamate + 38 L-methionine + 107 L-alanine + 85 L-glutamine + 2428 ADP + 96 L-aspartate + 67 L-glycine + 72 L-arginine + 108 L-asparagine + 188 L-serine + 23 L-cysteine + 23 L-histidine + 158 L-isoleucine + 65 L-proline + 110 L-threonine + 17 L-tryptophan + 46 L-tyrosine + 222 L-leucine + 127 L-lysine + 93 L-phenylalanine + 109 L-valine  (cytoplasm)

20435. YHL033C folding into c
   YHL033C_peptide -> YHL033C_folding  (cytoplasm)

20436. YHL033C Misfolding
   YHL033C_folding -> YHL033C_misfolding  (cytoplasm)

20437. YHL033C Misfolding
   YHL033C_misfolding -> YHL033C_subunit  (cytoplasm)

20438. r_YHL033C_subunit_degradation
   332 H2O + 332 ATP + YHL033C_subunit -> 332 H+ + 332 phosphate + 13 L-glutamate + 4 L-methionine + 35 L-alanine + 9 L-glutamine + 332 ADP + 10 L-aspartate + 13 L-glycine + 12 L-arginine + 13 L-asparagine + 11 L-serine + L-cysteine + 3 L-histidine + 10 L-isoleucine + 15 L-proline + 14 L-threonine + 2 L-tryptophan + 8 L-tyrosine + 20 L-leucine + 36 L-lysine + 7 L-phenylalanine + 21 L-valine  (cytoplasm)

20439. YHR010W folding into c
   YHR010W_peptide -> YHR010W_folding  (cytoplasm)

20440. YHR010W Misfolding
   YHR010W_folding -> YHR010W_misfolding  (cytoplasm)

20441. YHR010W Misfolding
   YHR010W_misfolding -> YHR010W_subunit  (cytoplasm)

20442. r_YHR010W_subunit_degradation
   176 H2O + 176 ATP + YHR010W_subunit -> 176 H+ + 176 phosphate + 9 L-glutamate + 2 L-methionine + 12 L-alanine + 4 L-glutamine + 176 ADP + 2 L-aspartate + 8 L-glycine + 8 L-arginine + 3 L-asparagine + 6 L-serine + 6 L-histidine + 4 L-isoleucine + 6 L-proline + 6 L-threonine + L-tryptophan + 4 L-tyrosine + 7 L-leucine + 23 L-lysine + 9 L-phenylalanine + 17 L-valine  (cytoplasm)

20443. YHR021C folding into c
   YHR021C_peptide -> YHR021C_folding  (cytoplasm)

20444. YHR021C Misfolding
   YHR021C_folding -> YHR021C_misfolding  (cytoplasm)

20445. YHR021C Misfolding
   YHR021C_misfolding -> YHR021C_subunit  (cytoplasm)

20446. r_YHR021C_subunit_degradation
   106 H2O + 106 ATP + YHR021C_subunit -> 106 H+ + 106 phosphate + 3 L-glutamate + 2 L-methionine + 6 L-alanine + 3 L-glutamine + 106 ADP + 2 L-aspartate + 5 L-glycine + 4 L-arginine + L-asparagine + 7 L-serine + 5 L-cysteine + 3 L-histidine + L-isoleucine + 4 L-proline + 10 L-threonine + L-tyrosine + 9 L-leucine + 7 L-lysine + 3 L-phenylalanine + 7 L-valine  (cytoplasm)

20447. YHR027C folding into c
   YHR027C_peptide -> YHR027C_folding  (cytoplasm)

20448. YHR027C Misfolding
   YHR027C_folding -> YHR027C_misfolding  (cytoplasm)

20449. YHR027C Misfolding
   YHR027C_misfolding -> YHR027C_subunit  (cytoplasm)

20450. r_YHR027C_subunit_degradation
   1290 H2O + 1290 ATP + YHR027C_subunit -> 1290 H+ + 1290 phosphate + 98 L-glutamate + 24 L-methionine + 76 L-alanine + 34 L-glutamine + 1290 ADP + 76 L-aspartate + 67 L-glycine + 25 L-arginine + 40 L-asparagine + 75 L-serine + 8 L-cysteine + 22 L-histidine + 56 L-isoleucine + 32 L-proline + 54 L-threonine + 6 L-tryptophan + 31 L-tyrosine + 115 L-leucine + 63 L-lysine + 28 L-phenylalanine + 64 L-valine  (cytoplasm)

20451. YHR141C folding into c
   YHR141C_peptide -> YHR141C_folding  (cytoplasm)

20452. YHR141C Misfolding
   YHR141C_folding -> YHR141C_misfolding  (cytoplasm)

20453. YHR141C Misfolding
   YHR141C_misfolding -> YHR141C_subunit  (cytoplasm)

20454. r_YHR141C_subunit_degradation
   137 H2O + 137 ATP + YHR141C_subunit -> 137 H+ + 137 phosphate + 3 L-glutamate + 2 L-methionine + 6 L-alanine + 9 L-glutamine + 137 ADP + L-aspartate + 9 L-glycine + 8 L-arginine + L-asparagine + 2 L-serine + 5 L-cysteine + 4 L-histidine + 2 L-proline + 10 L-threonine + 3 L-tyrosine + 7 L-leucine + 23 L-lysine + 5 L-phenylalanine + 7 L-valine  (cytoplasm)

20455. YHR170W folding into c
   YHR170W_peptide -> YHR170W_folding  (cytoplasm)

20456. YHR170W Misfolding
   YHR170W_folding -> YHR170W_misfolding  (cytoplasm)

20457. YHR170W Misfolding
   YHR170W_misfolding -> YHR170W_subunit  (cytoplasm)

20458. r_YHR170W_subunit_degradation
   673 H2O + 673 ATP + YHR170W_subunit -> 673 H+ + 673 phosphate + 38 L-glutamate + 13 L-methionine + 32 L-alanine + 27 L-glutamine + 673 ADP + 39 L-aspartate + 19 L-glycine + 27 L-arginine + 24 L-asparagine + 32 L-serine + 13 L-cysteine + 14 L-histidine + 35 L-isoleucine + 20 L-proline + 31 L-threonine + 5 L-tryptophan + 16 L-tyrosine + 47 L-leucine + 31 L-lysine + 18 L-phenylalanine + 38 L-valine  (cytoplasm)

20459. YHR200W folding into c
   YHR200W_peptide -> YHR200W_folding  (cytoplasm)

20460. YHR200W Misfolding
   YHR200W_folding -> YHR200W_misfolding  (cytoplasm)

20461. YHR200W Misfolding
   YHR200W_misfolding -> YHR200W_subunit  (cytoplasm)

20462. r_YHR200W_subunit_degradation
   348 H2O + 348 ATP + YHR200W_subunit -> 348 H+ + 348 phosphate + 25 L-glutamate + 8 L-methionine + 20 L-alanine + 24 L-glutamine + 348 ADP + 15 L-aspartate + 18 L-glycine + 14 L-arginine + 15 L-asparagine + 19 L-serine + L-cysteine + 6 L-histidine + 17 L-isoleucine + 12 L-proline + 14 L-threonine + 2 L-tyrosine + 24 L-leucine + 9 L-lysine + 12 L-phenylalanine + 14 L-valine  (cytoplasm)

20463. YHR203C folding into c
   YHR203C_peptide -> YHR203C_folding  (cytoplasm)

20464. YHR203C Misfolding
   YHR203C_folding -> YHR203C_misfolding  (cytoplasm)

20465. YHR203C Misfolding
   YHR203C_misfolding -> YHR203C_subunit  (cytoplasm)

20466. r_YHR203C_subunit_degradation
   339 H2O + 339 ATP + YHR203C_subunit -> 339 H+ + 339 phosphate + 9 L-glutamate + 4 L-methionine + 15 L-alanine + 5 L-glutamine + 339 ADP + 18 L-aspartate + 24 L-glycine + 22 L-arginine + 10 L-asparagine + 8 L-serine + L-cysteine + 10 L-histidine + 16 L-isoleucine + 12 L-proline + 14 L-threonine + L-tryptophan + 9 L-tyrosine + 25 L-leucine + 27 L-lysine + 9 L-phenylalanine + 23 L-valine  (cytoplasm)

20467. YIL018W folding into c
   YIL018W_peptide -> YIL018W_folding  (cytoplasm)

20468. YIL018W Misfolding
   YIL018W_folding -> YIL018W_misfolding  (cytoplasm)

20469. YIL018W Misfolding
   YIL018W_misfolding -> YIL018W_subunit  (cytoplasm)

20470. r_YIL018W_subunit_degradation
   330 H2O + 330 ATP + YIL018W_subunit -> 330 H+ + 330 phosphate + 8 L-glutamate + 3 L-methionine + 23 L-alanine + 8 L-glutamine + 330 ADP + 9 L-aspartate + 35 L-glycine + 26 L-arginine + 11 L-asparagine + 15 L-serine + 10 L-histidine + 18 L-isoleucine + 11 L-proline + 10 L-threonine + L-tryptophan + 7 L-tyrosine + 16 L-leucine + 19 L-lysine + 5 L-phenylalanine + 20 L-valine  (cytoplasm)

20471. YIL035C folding into c
   YIL035C_peptide -> YIL035C_folding  (cytoplasm)

20472. YIL035C Misfolding
   YIL035C_folding -> YIL035C_misfolding  (cytoplasm)

20473. YIL035C Misfolding
   YIL035C_misfolding -> YIL035C_subunit  (cytoplasm)

20474. r_YIL035C_subunit_degradation
   483 H2O + 483 ATP + YIL035C_subunit -> 483 H+ + 483 phosphate + 25 L-glutamate + 13 L-methionine + 10 L-alanine + 10 L-glutamine + 483 ADP + 29 L-aspartate + 13 L-glycine + 20 L-arginine + 19 L-asparagine + 14 L-serine + 2 L-cysteine + 13 L-histidine + 30 L-isoleucine + 16 L-proline + 17 L-threonine + 7 L-tryptophan + 22 L-tyrosine + 32 L-leucine + 38 L-lysine + 20 L-phenylalanine + 23 L-valine  (cytoplasm)

20475. YIL052C folding into c
   YIL052C_peptide -> YIL052C_folding  (cytoplasm)

20476. YIL052C Misfolding
   YIL052C_folding -> YIL052C_misfolding  (cytoplasm)

20477. YIL052C Misfolding
   YIL052C_misfolding -> YIL052C_subunit  (cytoplasm)

20478. r_YIL052C_subunit_degradation
   157 H2O + 157 ATP + YIL052C_subunit -> 157 H+ + 157 phosphate + 6 L-glutamate + 2 L-methionine + 10 L-alanine + 6 L-glutamine + 157 ADP + L-aspartate + 7 L-glycine + 13 L-arginine + 4 L-asparagine + 8 L-serine + 4 L-cysteine + 2 L-histidine + 6 L-isoleucine + 4 L-proline + 9 L-threonine + 3 L-tyrosine + 5 L-leucine + 19 L-lysine + 2 L-phenylalanine + 11 L-valine  (cytoplasm)

20479. YIL069C folding into c
   YIL069C_peptide -> YIL069C_folding  (cytoplasm)

20480. YIL069C Misfolding
   YIL069C_folding -> YIL069C_misfolding  (cytoplasm)

20481. YIL069C Misfolding
   YIL069C_misfolding -> YIL069C_subunit  (cytoplasm)

20482. r_YIL069C_subunit_degradation
   175 H2O + 175 ATP + YIL069C_subunit -> 175 H+ + 175 phosphate + 8 L-glutamate + 2 L-methionine + 13 L-alanine + 5 L-glutamine + 175 ADP + 6 L-aspartate + 9 L-glycine + 14 L-arginine + 6 L-asparagine + 7 L-serine + L-histidine + 3 L-isoleucine + 3 L-proline + 5 L-threonine + 4 L-tyrosine + 9 L-leucine + 19 L-lysine + 7 L-phenylalanine + 15 L-valine  (cytoplasm)

20483. YIL075C folding into c
   YIL075C_peptide -> YIL075C_folding  (cytoplasm)

20484. YIL075C Misfolding
   YIL075C_folding -> YIL075C_misfolding  (cytoplasm)

20485. YIL075C Misfolding
   YIL075C_misfolding -> YIL075C_subunit  (cytoplasm)

20486. r_YIL075C_subunit_degradation
   1228 H2O + 1228 ATP + YIL075C_subunit -> 1228 H+ + 1228 phosphate + 60 L-glutamate + 22 L-methionine + 88 L-alanine + 31 L-glutamine + 1228 ADP + 58 L-aspartate + 60 L-glycine + 33 L-arginine + 52 L-asparagine + 68 L-serine + 8 L-cysteine + 12 L-histidine + 55 L-isoleucine + 28 L-proline + 56 L-threonine + 5 L-tryptophan + 34 L-tyrosine + 104 L-leucine + 75 L-lysine + 38 L-phenylalanine + 59 L-valine  (cytoplasm)

20487. YIL133C folding into c
   YIL133C_peptide -> YIL133C_folding  (cytoplasm)

20488. YIL133C Misfolding
   YIL133C_folding -> YIL133C_misfolding  (cytoplasm)

20489. YIL133C Misfolding
   YIL133C_misfolding -> YIL133C_subunit  (cytoplasm)

20490. r_YIL133C_subunit_degradation
   258 H2O + 258 ATP + YIL133C_subunit -> 258 H+ + 258 phosphate + 10 L-glutamate + 3 L-methionine + 24 L-alanine + 4 L-glutamine + 258 ADP + 5 L-aspartate + 13 L-glycine + 16 L-arginine + 5 L-asparagine + 11 L-serine + 4 L-histidine + 5 L-isoleucine + 8 L-proline + 8 L-threonine + L-tryptophan + 8 L-tyrosine + 18 L-leucine + 26 L-lysine + 9 L-phenylalanine + 22 L-valine  (cytoplasm)

20491. YIR012W folding into c
   YIR012W_peptide -> YIR012W_folding  (cytoplasm)

20492. YIR012W Misfolding
   YIR012W_folding -> YIR012W_misfolding  (cytoplasm)

20493. YIR012W Misfolding
   YIR012W_misfolding -> YIR012W_subunit  (cytoplasm)

20494. r_YIR012W_subunit_degradation
   560 H2O + 560 ATP + YIR012W_subunit -> 560 H+ + 560 phosphate + 38 L-glutamate + 13 L-methionine + 24 L-alanine + 20 L-glutamine + 560 ADP + 27 L-aspartate + 37 L-glycine + 5 L-arginine + 22 L-asparagine + 32 L-serine + 11 L-cysteine + 12 L-histidine + 23 L-isoleucine + 13 L-proline + 30 L-threonine + 8 L-tryptophan + 5 L-tyrosine + 38 L-leucine + 18 L-lysine + 20 L-phenylalanine + 36 L-valine  (cytoplasm)

20495. YJL001W folding into c
   YJL001W_peptide -> YJL001W_folding  (cytoplasm)

20496. YJL001W Misfolding
   YJL001W_folding -> YJL001W_misfolding  (cytoplasm)

20497. YJL001W Misfolding
   YJL001W_misfolding -> YJL001W_subunit  (cytoplasm)

20498. r_YJL001W_subunit_degradation
   279 H2O + 279 ATP + YJL001W_subunit -> 279 H+ + 279 phosphate + 12 L-glutamate + 5 L-methionine + 17 L-alanine + 6 L-glutamine + 279 ADP + 14 L-aspartate + 20 L-glycine + 8 L-arginine + 8 L-asparagine + 16 L-serine + 4 L-cysteine + 4 L-histidine + 17 L-isoleucine + 4 L-proline + 17 L-threonine + 2 L-tryptophan + 12 L-tyrosine + 14 L-leucine + 14 L-lysine + 6 L-phenylalanine + 16 L-valine  (cytoplasm)

20499. YJL122W folding into c
   YJL122W_peptide -> YJL122W_folding  (cytoplasm)

20500. YJL122W Misfolding
   YJL122W_folding -> YJL122W_misfolding  (cytoplasm)

20501. YJL122W Misfolding
   YJL122W_misfolding -> YJL122W_subunit  (cytoplasm)

20502. r_YJL122W_subunit_degradation
   227 H2O + 227 ATP + YJL122W_subunit -> 227 H+ + 227 phosphate + 10 L-glutamate + 3 L-methionine + 13 L-alanine + 7 L-glutamine + 227 ADP + 8 L-aspartate + 9 L-glycine + 9 L-arginine + 12 L-asparagine + 21 L-serine + 3 L-histidine + 8 L-isoleucine + 6 L-proline + 11 L-threonine + L-tryptophan + 2 L-tyrosine + 19 L-leucine + 23 L-lysine + 3 L-phenylalanine + 8 L-valine  (cytoplasm)

20503. YJL136C folding into c
   YJL136C_peptide -> YJL136C_folding  (cytoplasm)

20504. YJL136C Misfolding
   YJL136C_folding -> YJL136C_misfolding  (cytoplasm)

20505. YJL136C Misfolding
   YJL136C_misfolding -> YJL136C_subunit  (cytoplasm)

20506. r_YJL136C_subunit_degradation
   113 H2O + 113 ATP + YJL136C_subunit -> 113 H+ + 113 phosphate + 6 L-glutamate + 2 L-methionine + 7 L-alanine + 3 L-glutamine + 113 ADP + 7 L-aspartate + 6 L-glycine + 7 L-arginine + 6 L-asparagine + 8 L-serine + L-cysteine + L-histidine + 5 L-isoleucine + 2 L-proline + 2 L-threonine + L-tryptophan + 5 L-tyrosine + 7 L-leucine + 5 L-lysine + 7 L-valine  (cytoplasm)

20507. YJL177W folding into c
   YJL177W_peptide -> YJL177W_folding  (cytoplasm)

20508. YJL177W Misfolding
   YJL177W_folding -> YJL177W_misfolding  (cytoplasm)

20509. YJL177W Misfolding
   YJL177W_misfolding -> YJL177W_subunit  (cytoplasm)

20510. r_YJL177W_subunit_degradation
   239 H2O + 239 ATP + YJL177W_subunit -> 239 H+ + 239 phosphate + 10 L-glutamate + 2 L-methionine + 27 L-alanine + 12 L-glutamine + 239 ADP + 3 L-aspartate + 10 L-glycine + 19 L-arginine + 8 L-asparagine + 14 L-serine + 4 L-histidine + 8 L-isoleucine + 5 L-proline + 11 L-threonine + 2 L-tryptophan + 6 L-tyrosine + 10 L-leucine + 17 L-lysine + 5 L-phenylalanine + 12 L-valine  (cytoplasm)

20511. YJL189W folding into c
   YJL189W_peptide -> YJL189W_folding  (cytoplasm)

20512. YJL189W Misfolding
   YJL189W_folding -> YJL189W_misfolding  (cytoplasm)

20513. YJL189W Misfolding
   YJL189W_misfolding -> YJL189W_subunit  (cytoplasm)

20514. r_YJL189W_subunit_degradation
   66 H2O + 66 ATP + YJL189W_subunit -> 66 H+ + 66 phosphate + 4 L-methionine + 5 L-alanine + 4 L-glutamine + 66 ADP + 9 L-arginine + 6 L-asparagine + L-serine + 4 L-isoleucine + 2 L-proline + 3 L-threonine + 2 L-tryptophan + L-tyrosine + 2 L-leucine + 8 L-lysine + L-phenylalanine  (cytoplasm)

20515. YJL190C folding into c
   YJL190C_peptide -> YJL190C_folding  (cytoplasm)

20516. YJL190C Misfolding
   YJL190C_folding -> YJL190C_misfolding  (cytoplasm)

20517. YJL190C Misfolding
   YJL190C_misfolding -> YJL190C_subunit  (cytoplasm)

20518. r_YJL190C_subunit_degradation
   169 H2O + 169 ATP + YJL190C_subunit -> 169 H+ + 169 phosphate + 6 L-glutamate + 4 L-methionine + 8 L-alanine + 5 L-glutamine + 169 ADP + 5 L-aspartate + 11 L-glycine + 9 L-arginine + 7 L-asparagine + 8 L-serine + L-cysteine + 4 L-histidine + 13 L-isoleucine + 3 L-proline + 5 L-threonine + L-tryptophan + 4 L-tyrosine + 10 L-leucine + 11 L-lysine + 5 L-phenylalanine + 11 L-valine  (cytoplasm)

20519. YJL191W folding into c
   YJL191W_peptide -> YJL191W_folding  (cytoplasm)

20520. YJL191W Misfolding
   YJL191W_folding -> YJL191W_misfolding  (cytoplasm)

20521. YJL191W Misfolding
   YJL191W_misfolding -> YJL191W_subunit  (cytoplasm)

20522. r_YJL191W_subunit_degradation
   179 H2O + 179 ATP + YJL191W_subunit -> 179 H+ + 179 phosphate + 4 L-glutamate + 4 L-methionine + 18 L-alanine + 4 L-glutamine + 179 ADP + 9 L-aspartate + 15 L-glycine + 15 L-arginine + 3 L-asparagine + 8 L-serine + L-cysteine + 2 L-histidine + 6 L-isoleucine + 5 L-proline + 11 L-threonine + 2 L-tyrosine + 7 L-leucine + 9 L-lysine + 3 L-phenylalanine + 13 L-valine  (cytoplasm)

20523. YJR094W_A folding into c
   YJR094W_A_peptide -> YJR094W_A_folding  (cytoplasm)

20524. YJR094W_A Misfolding
   YJR094W_A_folding -> YJR094W_A_misfolding  (cytoplasm)

20525. YJR094W_A Misfolding
   YJR094W_A_misfolding -> YJR094W_A_subunit  (cytoplasm)

20526. r_YJR094W_A_subunit_degradation
   119 H2O + 119 ATP + YJR094W_A_subunit -> 119 H+ + 119 phosphate + 3 L-glutamate + 3 L-methionine + 11 L-alanine + 3 L-glutamine + 119 ADP + L-aspartate + 9 L-glycine + 10 L-arginine + 6 L-serine + 5 L-cysteine + L-histidine + 4 L-isoleucine + 9 L-threonine + L-tryptophan + 4 L-tyrosine + 3 L-leucine + 11 L-lysine + L-phenylalanine + 8 L-valine  (cytoplasm)

20527. YJR123W folding into c
   YJR123W_peptide -> YJR123W_folding  (cytoplasm)

20528. YJR123W Misfolding
   YJR123W_folding -> YJR123W_misfolding  (cytoplasm)

20529. YJR123W Misfolding
   YJR123W_misfolding -> YJR123W_subunit  (cytoplasm)

20530. r_YJR123W_subunit_degradation
   292 H2O + 292 ATP + YJR123W_subunit -> 292 H+ + 292 phosphate + 20 L-glutamate + 4 L-methionine + 24 L-alanine + 11 L-glutamine + 292 ADP + 10 L-aspartate + 10 L-glycine + 17 L-arginine + 13 L-asparagine + 9 L-serine + L-cysteine + 2 L-histidine + 17 L-isoleucine + 9 L-proline + 16 L-threonine + L-tryptophan + 3 L-tyrosine + 14 L-leucine + 15 L-lysine + 7 L-phenylalanine + 23 L-valine  (cytoplasm)

20531. YJR145C folding into c
   YJR145C_peptide -> YJR145C_folding  (cytoplasm)

20532. YJR145C Misfolding
   YJR145C_folding -> YJR145C_misfolding  (cytoplasm)

20533. YJR145C Misfolding
   YJR145C_misfolding -> YJR145C_subunit  (cytoplasm)

20534. r_YJR145C_subunit_degradation
   339 H2O + 339 ATP + YJR145C_subunit -> 339 H+ + 339 phosphate + 9 L-glutamate + 4 L-methionine + 15 L-alanine + 5 L-glutamine + 339 ADP + 18 L-aspartate + 24 L-glycine + 22 L-arginine + 10 L-asparagine + 8 L-serine + L-cysteine + 10 L-histidine + 16 L-isoleucine + 12 L-proline + 14 L-threonine + L-tryptophan + 9 L-tyrosine + 25 L-leucine + 27 L-lysine + 9 L-phenylalanine + 23 L-valine  (cytoplasm)

20535. YKL006W folding into c
   YKL006W_peptide -> YKL006W_folding  (cytoplasm)

20536. YKL006W Misfolding
   YKL006W_folding -> YKL006W_misfolding  (cytoplasm)

20537. YKL006W Misfolding
   YKL006W_misfolding -> YKL006W_subunit  (cytoplasm)

20538. r_YKL006W_subunit_degradation
   179 H2O + 179 ATP + YKL006W_subunit -> 179 H+ + 179 phosphate + 5 L-glutamate + 3 L-methionine + 22 L-alanine + 7 L-glutamine + 179 ADP + 4 L-aspartate + 7 L-glycine + 11 L-arginine + 2 L-asparagine + 7 L-serine + L-cysteine + 8 L-isoleucine + 4 L-proline + 7 L-threonine + 4 L-tryptophan + L-tyrosine + 11 L-leucine + 17 L-lysine + 3 L-phenylalanine + 15 L-valine  (cytoplasm)

20539. YKL143W folding into c
   YKL143W_peptide -> YKL143W_folding  (cytoplasm)

20540. YKL143W Misfolding
   YKL143W_folding -> YKL143W_misfolding  (cytoplasm)

20541. YKL143W Misfolding
   YKL143W_misfolding -> YKL143W_subunit  (cytoplasm)

20542. r_YKL143W_subunit_degradation
   601 H2O + 601 ATP + YKL143W_subunit -> 601 H+ + 601 phosphate + 60 L-glutamate + 10 L-methionine + 24 L-alanine + 20 L-glutamine + 601 ADP + 53 L-aspartate + 20 L-glycine + 22 L-arginine + 26 L-asparagine + 37 L-serine + 7 L-histidine + 19 L-isoleucine + 16 L-proline + 13 L-threonine + L-tryptophan + 16 L-tyrosine + 32 L-leucine + 44 L-lysine + 19 L-phenylalanine + 25 L-valine  (cytoplasm)

20543. YKL145W folding into c
   YKL145W_peptide -> YKL145W_folding  (cytoplasm)

20544. YKL145W Misfolding
   YKL145W_folding -> YKL145W_misfolding  (cytoplasm)

20545. YKL145W Misfolding
   YKL145W_misfolding -> YKL145W_subunit  (cytoplasm)

20546. r_YKL145W_subunit_degradation
   607 H2O + 607 ATP + YKL145W_subunit -> 607 H+ + 607 phosphate + 38 L-glutamate + 13 L-methionine + 32 L-alanine + 12 L-glutamine + 607 ADP + 40 L-aspartate + 36 L-glycine + 33 L-arginine + 19 L-asparagine + 26 L-serine + 6 L-cysteine + 3 L-histidine + 29 L-isoleucine + 26 L-proline + 26 L-threonine + 3 L-tryptophan + 11 L-tyrosine + 35 L-leucine + 36 L-lysine + 14 L-phenylalanine + 30 L-valine  (cytoplasm)

20547. YKL156W folding into c
   YKL156W_peptide -> YKL156W_folding  (cytoplasm)

20548. YKL156W Misfolding
   YKL156W_folding -> YKL156W_misfolding  (cytoplasm)

20549. YKL156W Misfolding
   YKL156W_misfolding -> YKL156W_subunit  (cytoplasm)